2-arachidonoylglycerol biosynthesis in Ectocarpus
Subsystem of 16bestgem Ectocarpus sp7, a genome-scale metabolic model of Ectocarpus. It holds 4 reactions and 15 genes.

1. RXN-20519
   2-arachidonoyl-sn-glycero-3-phospho-D-myo-inositol 4,5-bisphosphate + H2O → 2-arachidonoylglycerol + D-myo-inositol (1,4,5)-trisphosphate + H+  (cytosol)
   Genes: (Ec_01_000220_1 and Ec_01_000220_2) or (Ec_27_005750_1) or (Ec_20_002340_1)

2. RXN-20523
   a 1-acyl-2-arachidonoyl-sn-glycero-3-phospho-D-myo-inositol 4,5-bisphosphate + H2O → an 1-acyl-2-arachidonoyl-sn-glycerol + D-myo-inositol (1,4,5)-trisphosphate + H+  (cytosol)
   Genes: (Ec_01_000220_1 and Ec_01_000220_2) or (Ec_20_002340_1) or (Ec_27_005750_1)

3. RXN-20534
   a 1-acyl-2-arachidonoyl-phosphatidylcholine + H2O → an 1-acyl-2-arachidonoyl-sn-glycerol + phosphocholine + H+  (cytosol)
   Genes: Ec_06_010780_1

4. RXN-20535
   a 1-acyl-2-arachidonoyl-sn-glycerol 3-phosphate + H2O → an 1-acyl-2-arachidonoyl-sn-glycerol + phosphate  (cytosol)
   Genes: (Ec_12_008890_1 and Ec_12_008890_2 and Ec_16_001320_1 and Ec_16_001320_2) or (Ec_11_005480_1) or (Ec_16_002210_1) or (Ec_07_006860_1) or (Ec_04_001210_1) or (Ec_12_003140_1 and Ec_12_003140_2) or (Ec_12_008890_2 and Ec_12_008890_1) or (Ec_16_001320_1 and Ec_16_001320_2)

Genes: Ec_01_000220_1, Ec_01_000220_2, Ec_27_005750_1, Ec_20_002340_1, Ec_06_010780_1, Ec_12_008890_1, Ec_12_008890_2, Ec_16_001320_1, Ec_16_001320_2, Ec_11_005480_1, Ec_16_002210_1, Ec_07_006860_1, Ec_04_001210_1, Ec_12_003140_1, Ec_12_003140_2